Path2Models BMID000000141142: Benzoxazinoid biosynthesis
Organism: Corallococcus coralloides (strain ATCC 25202 / DSM 2259 / NBRC 100086 / M2)
1 reaction and 1 gene.
The model assigns no subsystems; reactions are grouped by the KEGG pathway of their KEGG reaction, so a group may be only a fragment of its pathway. Arrows are two-way because the pipeline did not curate directions.

1. (1S,2R)-1-C-(indol-3-yl)glycerol 3-phosphate D-glyceraldehyde-3-phosphate-lyase (MNXR5141_i), EC 4.1.2.8, 4.2.1.20
   indole + D-glyceraldehyde 3-phosphate <-> (1S,2R)-1-C-(indol-3-yl)glycerol 3-phosphate(2-)  (intracellular)
   Genes: COCOR_06595